Nucleotide Metabolism in an organism or community that the file does not name
Subsystem of GCF_001423055 (apachecolab/GEM-Generation-Pipeline), a genome-scale metabolic model of an organism or community that the file does not name. It holds 6 reactions and 6 genes.
The model file names no subsystems; reactions are grouped by the subsystem or pathway that their identifiers have in BiGG, VMH, KEGG or MetaCyc, so a group may be only a fragment of its pathway.

1. Adenylate kinase (Inorganic triphosphate), EC 2.7.4.3
   AMP + Inorganic triphosphate ⇌ ADP + Diphosphate  (cytosol)
   Genes: WP_055787128.1 or WP_055791888.1

2. CMP deaminase, EC 3.5.4.12
   CMP + H2O + H+ → Ammonium + UMP  (cytosol)
   Genes: WP_200931038.1

3. CTP synthase  NH3, EC 6.3.4.2
   ATP + Ammonium + UTP → ADP + CTP + 2 H+ + Phosphate  (cytosol)
   Genes: WP_235577287.1

4. Deoxyribokinase
   ATP + Deoxyribose → 2-Deoxy-D-ribose 5-phosphate + ADP + H+  (cytosol)

5. Glutamyl-tRNA synthetase
   ATP + L-Glutamate + TRNA (Glu) → AMP + L-Glutamyl-tRNA(Glu) + Diphosphate  (cytosol)
   Genes: WP_055793497.1

6. 5-Methylcytosine aminohydrolase, EC 3.5.4.1
   5-Methylcytosine + H2O + H+ → Ammonium + Thymine  (cytosol)
   Genes: WP_082481351.1